WT (anicetdji/metabolic-modelling): Methionine Metabolism
Organism: Escherichia coli str. K-12 substr. MG1655
19 reactions and 21 genes.
The model file names no subsystems; reactions are grouped by the subsystem or pathway that their identifiers have in BiGG, VMH, KEGG or MetaCyc, so a group may be only a fragment of its pathway.

- L-Homoserine + Succinyl-CoA → CoA + O-Succinyl-L-homoserine in the cytosol. Homoserine O-succinyltransferase (EC 2.3.1.46), encoded by metA [b4013].
- L-Cysteine + O-Succinyl-L-homoserine → L-Cystathionine + H+ + Succinate in the cytosol. O-succinylhomoserine lyase (L-cysteine) (EC 2.5.1.48), encoded by metB [b3939].
- L-Cystathionine + H2O → L-Homocysteine + Ammonium + Pyruvate in the cytosol. Cystathionine b-lyase (EC 4.4.1.8), encoded by metC [b3008] or malY [b1622].
- S-Adenosyl-L-methionine + L-Homocysteine → S-Adenosyl-L-homocysteine + H+ + L-Methionine in the cytosol. Homocysteine S-methyltransferase (EC 2.1.1, 2.1.1.10), encoded by mmuM [b0261].
- S-Adenosyl-L-homocysteine + H2O → Adenine + S-Ribosyl-L-homocysteine in the cytosol. S-adenosylhomocysteine nucleosidase (EC 3.2.2.9), encoded by mtn [b0159].
- S-Ribosyl-L-homocysteine → 4,5-dihydroxy-2,3-pentanedione + L-Homocysteine in the cytosol. S-ribosylhomocysteine cleavage enzyme (EC 4.4.1.21), encoded by luxS [b2687].
- ATP + 4,5-dihydroxy-2,3-pentanedione → ADP + (4S)-4-hydroxy-5-phosphonooxypentane-2,3-dione + H+ in the cytosol. Autoinducer-2 kinase, encoded by lsrK [b1511].
- (4S)-4-hydroxy-5-phosphonooxypentane-2,3-dione → 3-hydroxy-5-phosphonooxypentane-2,4-dione in the cytosol. Phospho-AI-2 isomerase, encoded by lsrG [b1518].
- CoA + 3-hydroxy-5-phosphonooxypentane-2,4-dione → Acetyl-CoA + Dihydroxyacetone phosphate in the cytosol. 3-hydroxy-2,4-pentadione 5-phosphate thiolase, encoded by lsrF [b1517].
- Acetyl-CoA + L-Methionine ⇌ N-Acetylmethionine + CoA + H+ in the cytosol. L-amino acid N-acyltransferase, encoded by mnaT [b1448] or yhhY [b3441].
- 4,5-dihydroxy-2,3-pentanedione → (2R,4S)-2-methyl-2,4-dihydroxydihydrofuran-3-one in the cytosol. 4,5-dihydroxy-2,3-pentanedione cyclization (spontaneous), spontaneous (no gene).
- H2O + (2R,4S)-2-methyl-2,4-dihydroxydihydrofuran-3-one → (2R,4S)-2-methyl-2,3,3,4-tetrahydroxytetrahydrofuran in the cytosol. (2R,4S)-2-methyl-2,3,3,4-tetrahydroxytetrahydrofuran synthesis (spontaneous), spontaneous (no gene).
- L-Homocysteine + S-Methyl-L-methionine → H+ + 2 L-Methionine in the cytosol. Homocysteine Methyltransferase (EC 2.1.1.10), encoded by mmuM [b0261].
- ATP + H2O + L-Methionine → S-Adenosyl-L-methionine + Phosphate + Diphosphate in the cytosol. Methionine adenosyltransferase (EC 2.5.1.6), encoded by metK [b2942].
- Hydrogen peroxide + L-Methionine → H2O + L-Methionine Sulfoxide in the cytosol. Methionine oxidation (spontaneous), spontaneous (no gene).
- L-Methionine Sulfoxide + Reduced thioredoxin → H2O + L-Methionine + Oxidized thioredoxin in the cytosol. L-methionine-S-oxide reductase (EC 1.8.4.13, 1.8.4.14), encoded by (trxC [b2582] and msrA [b4219]) or (trxA [b3781] and msrA [b4219]) or (bisC [b3551] and trxC [b2582]) or (bisC [b3551] and trxA [b3781]).
- Hydrogen peroxide + L-Methionine → H2O + L-methionine-R-sulfoxide in the cytosol. Methionine oxidation 2 (spontaneous), spontaneous (no gene).
- L-methionine-R-sulfoxide + Reduced thioredoxin → H2O + L-Methionine + Oxidized thioredoxin in the cytosol. L-methionine-R-sulfoxide reductase (EC 1.8.4.14), encoded by (trxC [b2582] and msrB [b1778]) or (trxA [b3781] and msrB [b1778]) or (msrC [b1832] and trxA [b3781]) or (msrC [b1832] and trxC [b2582]).
- 5-Methyltetrahydrofolate + L-Homocysteine → H+ + L-Methionine + 5,6,7,8-Tetrahydrofolate in the cytosol. Methionine synthase (EC 2.1.1.13), encoded by metH [b4019] or metE [b3829].

Genes: mtn, lsrK, metC, malY, mmuM, metA, metK, mnaT, yhhY, metH, metE, trxC, msrA, trxA, bisC, msrB, msrC, lsrG, lsrF, luxS, metB